# Citrate cycle (TCA cycle) - Cutibacterium acnes hdn-1
KEGG pathway pacn00020
Organism: Cutibacterium acnes hdn-1 (Prokaryotes > Bacteria > Actinomycetota > Cutibacterium)
Derived from the reference map by orthology, which does not show that the pathway is active here.
Only part of this genome's gene assignments is listed here.
Class: Metabolism > Carbohydrate metabolism

The citrate cycle (TCA cycle, Krebs cycle) is an important aerobic pathway for the final steps of the oxidation of carbohydrates and fatty acids. The cycle starts with acetyl-CoA, the activated form of acetate, derived from glycolysis and pyruvate oxidation for carbohydrates and from beta oxidation of fatty acids. The two-carbon acetyl group in acetyl-CoA is transferred to the four-carbon compound of oxaloacetate to form the six-carbon compound of citrate. In a series of reactions two carbons in citrate are oxidized to CO2 and the reaction pathway supplies NADH for use in the oxidative phosphorylation and other metabolic processes. The pathway also supplies important precursor metabolites including 2-oxoglutarate. At the end of the cycle the remaining four-carbon part is transformed back to oxaloacetate. According to the genome sequence data, many organisms seem to lack genes for the full cycle, but contain genes for specific segments.

Citrate cycle (TCA cycle, Krebs cycle) (module M00009, complete in this genome):
(1) Acetyl-CoA + Oxaloacetate <=> Citrate. Citrate + CoA <=> Acetyl-CoA + H2O + Oxaloacetate (R00351, EC 2.3.3.1). Catalysed by citrate synthase: gltA (TIA1EST1_07105), gltA (TIA1EST1_11205).
(2) Citrate <=> Isocitrate. Citrate <=> cis-Aconitate + H2O (R01325, EC 4.2.1.3). Catalysed by aconitate hydratase A / 2-methylisocitrate dehydratase: TIA1EST1_05210. Then: Isocitrate <=> cis-Aconitate + H2O (R01900, EC 4.2.1.3). Catalysed by aconitate hydratase A / 2-methylisocitrate dehydratase: TIA1EST1_05210. Alternatively: Citrate <=> Isocitrate (R01324, EC 4.2.1.3). Catalysed by aconitate hydratase A / 2-methylisocitrate dehydratase: TIA1EST1_05210.
(3) Isocitrate => 2-Oxoglutarate. Isocitrate + NADP+ <=> Oxalosuccinate + NADPH + H+ (R01899, EC 1.1.1.42). Catalysed by isocitrate dehydrogenase: TIA1EST1_08580. Then: Oxalosuccinate <=> 2-Oxoglutarate + CO2 (R00268, EC 1.1.1.42). Catalysed by isocitrate dehydrogenase: TIA1EST1_08580. Alternatively: Isocitrate + NADP+ <=> 2-Oxoglutarate + CO2 + NADPH + H+ (R00267, EC 1.1.1.42). Catalysed by isocitrate dehydrogenase: TIA1EST1_08580.
(4) 2-Oxoglutarate + Enzyme N6-(lipoyl)lysine => [Dihydrolipoyllysine-residue succinyltransferase] S-succinyldihydrolipoyllysine. 2-Oxoglutarate + Thiamin diphosphate <=> 3-Carboxy-1-hydroxypropyl-ThPP + CO2 (R00621, EC 1.2.4.2). Catalysed by multifunctional 2-oxoglutarate metabolism enzyme: kgd (TIA1EST1_06235). Then: 3-Carboxy-1-hydroxypropyl-ThPP + Enzyme N6-(lipoyl)lysine <=> [Dihydrolipoyllysine-residue succinyltransferase] S-succinyldihydrolipoyllysine + Thiamin diphosphate (R03316, EC 1.2.4.2). Catalysed by multifunctional 2-oxoglutarate metabolism enzyme: kgd. Alternatively: 2-Oxoglutarate + Enzyme N6-(lipoyl)lysine <=> [Dihydrolipoyllysine-residue succinyltransferase] S-succinyldihydrolipoyllysine + CO2 (R01700, EC 1.2.4.2). Catalysed by multifunctional 2-oxoglutarate metabolism enzyme: kgd.
(5) [Dihydrolipoyllysine-residue succinyltransferase] S-succinyldihydrolipoyllysine <=> Succinyl-CoA + Enzyme N6-(dihydrolipoyl)lysine. Succinyl-CoA + Enzyme N6-(dihydrolipoyl)lysine <=> CoA + [Dihydrolipoyllysine-residue succinyltransferase] S-succinyldihydrolipoyllysine (R02570, EC 2.3.1.61). Catalysed by multifunctional 2-oxoglutarate metabolism enzyme: kgd.
(6) Enzyme N6-(dihydrolipoyl)lysine <=> Enzyme N6-(lipoyl)lysine. Enzyme N6-(dihydrolipoyl)lysine + NAD+ <=> Enzyme N6-(lipoyl)lysine + NADH + H+ (R07618, EC 1.8.1.4). Catalysed by dihydrolipoyl dehydrogenase: TIA1EST1_06065.
  Alternative to steps 4-5: 2-Oxoglutarate <=> Succinyl-CoA. 2 Reduced ferredoxin + Succinyl-CoA + CO2 + 2 H+ <=> 2 Oxidized ferredoxin + 2-Oxoglutarate + CoA (R01197, EC 1.2.7.11, 1.2.7.3). Catalysed by 2-oxoglutarate/2-oxoacid ferredoxin oxidoreductase subunit alpha: TIA1EST1_09370; 2-oxoglutarate/2-oxoacid ferredoxin oxidoreductase subunit beta: TIA1EST1_09375.
(7) Succinyl-CoA <=> Succinate. ATP + Succinate + CoA <=> ADP + Orthophosphate + Succinyl-CoA (R00405, EC 6.2.1.5). Catalysed by succinyl-CoA synthetase alpha subunit: TIA1EST1_08660; succinyl-CoA synthetase beta subunit: TIA1EST1_08665. Alternatively: Succinyl-CoA + Acetate <=> Acetyl-CoA + Succinate (R10343, EC 2.8.3.18). Catalysed by succinyl-CoA:acetate CoA-transferase: TIA1EST1_10130.
(8) Succinate <=> Fumarate. Quinone + Succinate <=> Hydroquinone + Fumarate (R02164, EC 1.3.5.1). Catalysed by succinate dehydrogenase flavoprotein subunit: sdhA (TIA1EST1_04670), sdhA (TIA1EST1_07175); succinate dehydrogenase iron-sulfur subunit: TIA1EST1_04675, TIA1EST1_07170; succinate dehydrogenase cytochrome b subunit: TIA1EST1_04665.
(9) Fumarate <=> (S)-Malate. (S)-Malate <=> Fumarate + H2O (R01082, EC 4.2.1.2). Catalysed by fumarate hydratase, class II: TIA1EST1_11305.
(10) (S)-Malate <=> Oxaloacetate. (S)-Malate + NAD+ <=> Oxaloacetate + NADH + H+ (R00342, EC 1.1.1.37). Catalysed by malate dehydrogenase: TIA1EST1_08590.

Pyruvate oxidation, pyruvate => acetyl-CoA (module M00307, complete in this genome):
(1) Pyruvate + Thiamin diphosphate => 2-(alpha-Hydroxyethyl)thiamine diphosphate. Pyruvate + Thiamin diphosphate <=> 2-(alpha-Hydroxyethyl)thiamine diphosphate + CO2 (R00014, EC 1.2.4.1). Catalysed by pyruvate dehydrogenase E1 component: TIA1EST1_04860.
(2) 2-(alpha-Hydroxyethyl)thiamine diphosphate + Enzyme N6-(lipoyl)lysine <=> [Dihydrolipoyllysine-residue acetyltransferase] S-acetyldihydrolipoyllysine + Thiamin diphosphate (R03270, EC 1.2.4.1). Catalysed by pyruvate dehydrogenase E1 component: TIA1EST1_04860.
(3) [Dihydrolipoyllysine-residue acetyltransferase] S-acetyldihydrolipoyllysine <=> Acetyl-CoA + Enzyme N6-(dihydrolipoyl)lysine. Acetyl-CoA + Enzyme N6-(dihydrolipoyl)lysine <=> CoA + [Dihydrolipoyllysine-residue acetyltransferase] S-acetyldihydrolipoyllysine (R02569, EC 2.3.1.12). Catalysed by pyruvate dehydrogenase E2 component (dihydrolipoyllysine-residue acetyltransferase): TIA1EST1_03495.
  Alternative to steps 1-3: Pyruvate => Acetyl-CoA. Pyruvate + CoA + NAD+ <=> Acetyl-CoA + CO2 + NADH + H+ (R00209, EC 1.2.1.104). Catalysed by pyruvate dehydrogenase E1 component: TIA1EST1_04860; dihydrolipoyl dehydrogenase: TIA1EST1_06065; pyruvate dehydrogenase E2 component (dihydrolipoyllysine-residue acetyltransferase): TIA1EST1_03495. Alternatively: 2 Reduced ferredoxin + Acetyl-CoA + CO2 + 2 H+ <=> 2 Oxidized ferredoxin + Pyruvate + CoA (R01196, EC 1.2.7.1, 1.2.7.11). Catalysed by 2-oxoglutarate/2-oxoacid ferredoxin oxidoreductase subunit alpha: TIA1EST1_09370; 2-oxoglutarate/2-oxoacid ferredoxin oxidoreductase subunit beta: TIA1EST1_09375; pyruvate-ferredoxin/flavodoxin oxidoreductase: TIA1EST1_00820. Alternatively: Pyruvate + CoA + Oxidized flavodoxin <=> Acetyl-CoA + CO2 + Reduced flavodoxin (R10866, EC 1.2.8.1). Catalysed by pyruvate-ferredoxin/flavodoxin oxidoreductase: TIA1EST1_00820.
(4) Enzyme N6-(dihydrolipoyl)lysine <=> Enzyme N6-(lipoyl)lysine. Reaction R07618 (TIA1EST1_06065), as in step 6 of module M00009.

Modules complete in this genome:
  Citrate cycle, first carbon oxidation, oxaloacetate => 2-oxoglutarate (M00010)
  Citrate cycle, second carbon oxidation, 2-oxoglutarate => oxaloacetate (M00011)
  Citrate cycle (TCA cycle, Krebs cycle) (M00009)
  Pyruvate oxidation, pyruvate => acetyl-CoA (M00307)
